# Metabolic pathways - Ensifer aridi (part 5 of 5)
KEGG pathway eaw01100
Organism: Ensifer aridi (Prokaryotes > Bacteria > Alphaproteobacteria > Ensifer)
Genes are placed on KEGG's reference pathway by orthology. The organism may not use every step.
Only part of this genome's gene assignments is listed here.

Further reactions
* (Indol-3-yl)acetamide <=> 3-Indoleacetonitrile. (Indol-3-yl)acetamide <=> 3-Indoleacetonitrile + H2O (R04020, EC 4.2.1.84). Catalysed by nitrile hydratase subunit alpha: nthA (ACEP9W_02805); nitrile hydratase subunit beta: nthB (ACEP9W_02810).
* Phenylacetyl-CoA <=> Phenylacetic acid. Phenylacetyl-CoA + H2O <=> Phenylacetic acid + CoA (R09840, EC 3.1.2.-). Catalysed by acyl-CoA thioesterase: paaI (ACEP9W_23960).
* 3-Hydroxyanthranilate <=> Cinnavalininate. 2 3-Hydroxyanthranilate + 4 Oxygen <=> Cinnavalininate + 2 Superoxide + 2 Hydrogen peroxide + 2 H+ (R02670, EC 1.11.1.21, 1.11.1.6). Catalysed by catalase: catE (ACEP9W_26015); catalase-peroxidase: katG.
* Nicotinate D-ribonucleotide <=> Nicotinate. Nicotinate D-ribonucleotide + Diphosphate + ADP + Orthophosphate <=> Nicotinate + 5-Phospho-alpha-D-ribose 1-diphosphate + ATP + H2O + H+ (R01724, EC 6.3.4.21). Catalysed by nicotinate phosphoribosyltransferase: pncB (ACEP9W_11100).
* Nicotinate <=> Nicotinamide. Nicotinamide + H2O <=> Nicotinate + Ammonia (R01268, EC 3.5.1.19). Catalysed by nicotinamidase/pyrazinamidase: pncA (ACEP9W_11105).
* Nicotinate D-ribonucleotide <=> Deamino-NAD+. Deamino-NAD+ + H2O <=> AMP + Nicotinate D-ribonucleotide (R03004, EC 3.6.1.22, 3.6.1.9). Catalysed by NAD+ diphosphatase: nudC (ACEP9W_12985); nucleoside triphosphate diphosphatase: mazG.
* Nicotinate D-ribonucleotide <=> Nicotinate D-ribonucleoside. Nicotinate D-ribonucleotide + H2O <=> Nicotinate D-ribonucleoside + Orthophosphate (R03346, EC 3.1.3.5). Catalysed by 5'/3'-nucleotidase: surE.
* NAD+ <=> NADP+. NADPH + NAD+ <=> NADP+ + NADH (R00112, EC 1.6.1.1). Catalysed by NAD(P) transhydrogenase: sthA (ACEP9W_06105).
* dGDP <=> dGTP. dGTP + Pyruvate <=> dGDP + Phosphoenolpyruvate (R01858, EC 2.7.1.40). Catalysed by pyruvate kinase: pyk.
* dGDP <=> dGMP. ATP + dGMP <=> ADP + dGDP (R02090, EC 2.7.4.8). Catalysed by guanylate kinase: gmk.
* dCDP <=> dCMP. ATP + dCMP <=> ADP + dCDP (R01665, EC 2.7.4.25). Catalysed by CMP/dCMP kinase: cmk.
* Links Enzyme N6-(lipoyl)lysine + 4-Methyl-2-oxopentanoate and [Dihydrolipoyllysine-residue (2-methylpropanoyl)transferase] S-(3-methylbutanoyl)dihydrolipoyllysine. 4-Methyl-2-oxopentanoate + Enzyme N6-(lipoyl)lysine <=> [Dihydrolipoyllysine-residue (2-methylpropanoyl)transferase] S-(3-methylbutanoyl)dihydrolipoyllysine + CO2 (R01702, EC 1.2.4.4). Catalysed by 2-oxoisovalerate dehydrogenase E1 component subunit alpha: ACEP9W_16180.
* L-Alanine <=> Pyruvate. L-Alanine + NAD+ + H2O <=> Pyruvate + Ammonia + NADH + H+ (R00396, EC 1.4.1.1). Catalysed by alanine dehydrogenase: ald (ACEP9W_05540).
* L-Alanine <=> D-Alanine (R00401, EC 5.1.1.1). Catalysed by alanine racemase: alr (ACEP9W_08315).
* 2,3-Dihydroxytoluene <=> 2-Hydroxy-6-keto-2,4-heptadienoate. 2,3-Dihydroxytoluene + Oxygen <=> 2-Hydroxy-6-keto-2,4-heptadienoate (R04089, EC 1.13.11.2). Catalysed by catechol 2,3-dioxygenase: ACEP9W_08995.
* Formate <=> CO2. Formate + NAD+ <=> H+ + CO2 + NADH (R00519, EC 1.17.1.9). Catalysed by formate dehydrogenase major subunit: fdhF (ACEP9W_15585), fdnG (ACEP9W_25965).
* 4-Guanidinobutanamide <=> 4-Guanidinobutanoate. 4-Guanidinobutanamide + H2O <=> 4-Guanidinobutanoate + Ammonia (R03180, EC 3.5.1.4). Catalysed by amidase: ACEP9W_25525.
* Indole <=> L-Tryptophan. L-Serine + Indole <=> L-Tryptophan + H2O (R00674, EC 4.2.1.20). Catalysed by tryptophan synthase alpha chain: trpA.
* Pyridoxal phosphate <=> Pyridoxamine phosphate. Pyridoxamine phosphate + H2O + Oxygen <=> Pyridoxal phosphate + Ammonia + Hydrogen peroxide (R00277, EC 1.4.3.5). Catalysed by pyridoxamine 5'-phosphate oxidase: pdxH.
* Pyridoxamine phosphate <=> Pyridoxamine. ATP + Pyridoxamine <=> ADP + Pyridoxamine phosphate (R02493, EC 2.7.1.35). Catalysed by pyridoxine kinase: pdxY.
* 2-Dehydro-3-deoxy-D-gluconate <=> (4S)-4,6-Dihydroxy-2,5-dioxohexanoate. 2-Dehydro-3-deoxy-D-gluconate + NAD+ <=> (4S)-4,6-Dihydroxy-2,5-dioxohexanoate + NADH + H+ (R01542, EC 1.1.1.127). Catalysed by 2-dehydro-3-deoxy-D-gluconate 5-dehydrogenase: kduD (ACEP9W_25395).
* Thymine <=> Thymidine. Thymidine + Orthophosphate <=> Thymine + 2-Deoxy-D-ribose 1-phosphate (R01570, EC 2.4.2.4). Catalysed by thymidine phosphorylase: deoA (ACEP9W_13615).
* dTTP <=> dTMP. dTTP + H2O <=> dTMP + Diphosphate (R11323, EC 3.6.1.9). Catalysed by nucleoside triphosphate diphosphatase: mazG.
* Thymidine <=> dTMP. dTMP + H2O <=> Thymidine + Orthophosphate (R01569, EC 3.1.3.5, 3.1.3.89). Catalysed by 5'/3'-nucleotidase: surE; 5'-nucleotidase: ACEP9W_08435, ACEP9W_30135.
* Biotin <=> Biotinyl-5'-AMP. ATP + Biotin <=> Diphosphate + Biotinyl-5'-AMP (R01074, EC 6.3.4.15). Catalysed by BirA family transcriptional regulator, biotin operon repressor / biotin---[acetyl-CoA-carboxylase] ligase: ACEP9W_07530.
* Biotinyl-5'-AMP <=> Holo-[carboxylase]. Biotinyl-5'-AMP + Apo-[carboxylase] <=> AMP + Holo-[carboxylase] (R05145, EC 6.3.4.15). Catalysed by BirA family transcriptional regulator, biotin operon repressor / biotin---[acetyl-CoA-carboxylase] ligase: ACEP9W_07530.
* Urea <=> HCO3-. Urea + 2 H2O <=> HCO3- + 2 Ammonia (R13420, EC 3.5.1.5). Catalysed by urease subunit alpha: ureC (ACEP9W_00335).
* Maltose <=> D-Glucose. Maltose + H2O <=> 2 D-Glucose (R00028, EC 3.2.1.20). Catalysed by alpha-glucosidase: ACEP9W_10630.
* 4a-Hydroxytetrahydrobiopterin <=> Dihydrobiopterin. 4a-Hydroxytetrahydrobiopterin <=> Dihydrobiopterin + H2O (R04734, EC 4.2.1.96). Catalysed by 4a-hydroxytetrahydrobiopterin dehydratase: ACEP9W_14865.
* Naringenin <=> Naringenin 7-O-beta-D-glucoside. Naringenin 7-O-beta-D-glucoside + H2O <=> Naringenin + beta-D-Glucose (R13081, EC 3.2.1.21). Catalysed by beta-glucosidase: ACEP9W_16395.
* N-Acetylneuraminate <=> N-Acetyl-D-mannosamine. N-Acetylneuraminate <=> N-Acetyl-D-mannosamine + Pyruvate (R01811, EC 4.1.3.3). Catalysed by N-acetylneuraminate lyase: ACEP9W_22790.
* (S)-4-Hydroxymandelonitrile <=> Dhurrin. Dhurrin + H2O <=> (S)-4-Hydroxymandelonitrile + beta-D-Glucose (R10035, EC 3.2.1.21). Catalysed by beta-glucosidase: ACEP9W_16395.
* Reduced FMN <=> FMN. Reduced FMN + NADP+ <=> FMN + NADPH + H+ (R05706, EC 1.5.1.38). Catalysed by FMN reductase: msuE.
* Reduced FMN <=> Dimethylbenzimidazole. Reduced FMN + Oxygen <=> Dimethylbenzimidazole + D-Erythrose 4-phosphate + H2O (R09083, EC 1.13.11.79). Catalysed by 5,6-dimethylbenzimidazole synthase: bluB (ACEP9W_04375).
* S-(Hydroxymethyl)glutathione <=> S-Formylglutathione. S-(Hydroxymethyl)glutathione + NAD+ <=> S-Formylglutathione + NADH + H+ (R06983, EC 1.1.1.284). Catalysed by S-(hydroxymethyl)glutathione dehydrogenase / alcohol dehydrogenase: ACEP9W_06910, ACEP9W_27760.
* S-Formylglutathione <=> Formate. S-Formylglutathione + H2O <=> Formate + Glutathione (R00527, EC 3.1.2.12). Catalysed by S-formylglutathione hydrolase: fghA (ACEP9W_03860), fghA (ACEP9W_06925).
* Molybdoenzyme molybdenum cofactor <=> Guanylyl molybdenum cofactor. Molybdoenzyme molybdenum cofactor + GTP <=> Guanylyl molybdenum cofactor + Diphosphate (R11581, EC 2.7.7.77). Catalysed by molybdenum cofactor guanylyltransferase: mobA (ACEP9W_04255).
* Propanoate <=> Propanoyl-CoA. ATP + Propanoate + CoA <=> AMP + Diphosphate + Propanoyl-CoA (R00925, EC 6.2.1.17). Catalysed by propionyl-CoA synthetase: ACEP9W_14215.
* Glycerone <=> Glycerone phosphate. Phosphoenolpyruvate + Glycerone <=> Pyruvate + Glycerone phosphate (R01012, EC 2.7.1.121). Catalysed by phosphoenolpyruvate---glycerone phosphotransferase subunit DhaK: dhaK (ACEP9W_18430); phosphoenolpyruvate---glycerone phosphotransferase subunit DhaL: dhaL (ACEP9W_18405); phosphoenolpyruvate---glycerone phosphotransferase subunit DhaM: dhaM (ACEP9W_18410).
* 4-Aminobutyraldehyde <=> 4-Aminobutanoate. 4-Aminobutyraldehyde + NADP+ + H2O <=> 4-Aminobutanoate + NADPH + H+ (R01986, EC 1.2.1.3). Catalysed by aldehyde dehydrogenase (NAD+): ACEP9W_18000.
* 4-Aminobutyraldehyde <=> 4-Aminobutanoate. 4-Aminobutyraldehyde + NAD+ + H2O <=> 4-Aminobutanoate + NADH + H+ (R02549, EC 1.2.1.3). Catalysed by aldehyde dehydrogenase (NAD+): ACEP9W_18000.
* 3,4-Dihydroxymandelaldehyde <=> 3,4-Dihydroxyphenylethyleneglycol. 3,4-Dihydroxyphenylethyleneglycol + NAD+ <=> 3,4-Dihydroxymandelaldehyde + NADH + H+ (R04880, EC 1.1.1.1). Catalysed by S-(hydroxymethyl)glutathione dehydrogenase / alcohol dehydrogenase: ACEP9W_06910, ACEP9W_27760.
* L-Glutamate 5-semialdehyde <=> L-Glutamate. L-Glutamate 5-semialdehyde + NAD+ + H2O <=> L-Glutamate + NADH + H+ (R00245, EC 1.2.1.88). Catalysed by RHH-type transcriptional regulator, proline utilization regulon repressor / proline dehydrogenase / delta 1-pyrroline-5-carboxylate dehydrogenase: putA.
* 3'-Phosphoadenylyl sulfate <=> Adenylyl sulfate. 3'-Phosphoadenylyl sulfate + H2O <=> Adenylyl sulfate + Orthophosphate (R00508, EC 3.1.3.7). Catalysed by 3'(2'), 5'-bisphosphate nucleotidase: cysQ (ACEP9W_00255), cysQ (ACEP9W_27440).
* Arabinan <=> L-Arabinose. Arabinan + H2O <=> Arabinan + L-Arabinose (R01762, EC 3.2.1.55). Catalysed by alpha-L-arabinofuranosidase: ACEP9W_18905.
* Raffinose <=> Melibiose. Raffinose + H2O <=> Melibiose + D-Fructose (R02410, EC 3.2.1.26). Catalysed by beta-fructofuranosidase: ACEP9W_22420.
* Stachyose <=> D-Gal alpha 1->6D-Gal alpha 1->6D-Glucose. Stachyose + H2O <=> D-Gal alpha 1->6D-Gal alpha 1->6D-Glucose + D-Fructose (R03635, EC 3.2.1.26). Catalysed by beta-fructofuranosidase: ACEP9W_22420.
* sn-Glycerol 3-phosphate <=> Glycerol. ATP + Glycerol <=> ADP + sn-Glycerol 3-phosphate (R00847, EC 2.7.1.30). Catalysed by glycerol kinase: glpK (ACEP9W_01225).
* sn-Glycerol 3-phosphate <=> 1-Acyl-sn-glycerol 3-phosphate. Acyl phosphate + sn-Glycerol 3-phosphate <=> 1-Acyl-sn-glycerol 3-phosphate + Orthophosphate (R12241, EC 2.3.1.275). Catalysed by acyl phosphate:glycerol-3-phosphate acyltransferase: plsY (ACEP9W_07410).
* N-Acetyl-D-glucosamine 6-phosphate <=> D-Glucosamine 6-phosphate. N-Acetyl-D-glucosamine 6-phosphate + H2O <=> D-Glucosamine 6-phosphate + Acetate (R02059, EC 3.5.1.25). Catalysed by N-acetylglucosamine-6-phosphate deacetylase: nagA (ACEP9W_13260).
* CDP-diacylglycerol <=> Phosphatidylglycerophosphate. CDP-diacylglycerol + sn-Glycerol 3-phosphate <=> CMP + Phosphatidylglycerophosphate (R01801, EC 2.7.8.5). Catalysed by CDP-diacylglycerol---glycerol-3-phosphate 3-phosphatidyltransferase: pgsA (ACEP9W_08110).
* D-Glucose 6-phosphate <=> D-Glucose. ATP + D-Glucose <=> ADP + D-Glucose 6-phosphate (R00299, EC 2.7.1.2). Catalysed by glucokinase: ACEP9W_13475.
* D-Glucose 6-phosphate <=> D-Fructose 6-phosphate (R00771, EC 5.3.1.9). Catalysed by glucose-6-phosphate isomerase: pgi.
* Glutathione <=> Cys-Gly. Glutathione + H2O <=> Cys-Gly + L-Glutamate (R00494, EC 3.4.19.13). Catalysed by gamma-glutamyltranspeptidase / glutathione hydrolase: ggt (ACEP9W_13085), ggt (ACEP9W_26660).
* Cys-Gly <=> Glycine + L-Cysteine. Cys-Gly + H2O <=> L-Cysteine + Glycine (R00899, EC 3.4.11.2). Catalysed by aminopeptidase N: pepN (ACEP9W_08790).
* Glutathione <=> (5-L-Glutamyl)-L-amino acid. Glutathione + L-Amino acid <=> Cys-Gly + (5-L-Glutamyl)-L-amino acid (R01262, EC 2.3.2.2). Catalysed by gamma-glutamyltranspeptidase / glutathione hydrolase: ggt.
* Glutathione <=> R-S-Glutathione. RX + Glutathione <=> Halide + R-S-Glutathione (R03522, EC 2.5.1.18). Catalysed by glutathione S-transferase: ACEP9W_02695, ACEP9W_03120, ACEP9W_08090, ACEP9W_09150, ACEP9W_09170, ACEP9W_12425, ACEP9W_12555, ACEP9W_14555, ACEP9W_18315, ACEP9W_20925, ACEP9W_25000, ACEP9W_25840, ACEP9W_26845, ACEP9W_27135.
* R-S-Glutathione <=> R-S-Cysteinylglycine. R-S-Glutathione + H2O <=> R-S-Cysteinylglycine + L-Glutamate (R03916, EC 2.3.2.2). Catalysed by gamma-glutamyltranspeptidase / glutathione hydrolase: ggt.
* R-S-Cysteinylglycine <=> S-Substituted L-cysteine. R-S-Cysteinylglycine + H2O <=> S-Substituted L-cysteine + Glycine (R04951, EC 3.4.11.2). Catalysed by aminopeptidase N: pepN.
* Glutathione disulfide <=> Glutathione. 2 Glutathione + NADP+ <=> Glutathione disulfide + NADPH + H+ (R00115, EC 1.8.1.7). Catalysed by glutathione reductase (NADPH): gor (ACEP9W_04330).
* L-Fuculose 1-phosphate <=> Glycerone phosphate. L-Fuculose 1-phosphate <=> Glycerone phosphate + (S)-Lactaldehyde (R02262, EC 4.1.2.17). Catalysed by L-fuculose-phosphate aldolase: ACEP9W_18595.
* (R)-Malate <=> Pyruvate. (R)-Malate + NAD+ <=> Pyruvate + CO2 + NADH + H+ (R00215, EC 1.1.1.83). Catalysed by tartrate dehydrogenase/decarboxylase / D-malate dehydrogenase: ACEP9W_27850.
* L-Asparagine <=> L-Aspartate. ATP + L-Aspartate + L-Glutamine + H2O <=> AMP + Diphosphate + L-Asparagine + L-Glutamate (R00578, EC 6.3.5.4). Catalysed by asparagine synthase (glutamine-hydrolysing): asnB (ACEP9W_23495), asnB (ACEP9W_27445).
* ITP <=> IMP. ITP + H2O <=> IMP + Diphosphate (R00720, EC 3.6.1.66). Catalysed by XTP/dITP diphosphohydrolase: rdgB; nucleoside triphosphate diphosphatase: mazG.
* ITP <=> IDP. ATP + IDP <=> ADP + ITP (R00722, EC 2.7.4.6). Catalysed by nucleoside-diphosphate kinase: ndk.
* Ethanol <=> Acetaldehyde. Ethanol + NAD+ <=> Acetaldehyde + NADH + H+ (R00754, EC 1.1.1.1). Catalysed by S-(hydroxymethyl)glutathione dehydrogenase / alcohol dehydrogenase: ACEP9W_06910, ACEP9W_27760.
* D-Ribose <=> D-Ribose 5-phosphate. ATP + D-Ribose <=> ADP + D-Ribose 5-phosphate (R01051, EC 2.7.1.15). Catalysed by ribokinase: ACEP9W_24235.
* Acyl-[acyl-carrier protein] <=> trans-2,3-Dehydroacyl-[acyl-carrier protein]. Acyl-[acyl-carrier protein] + NADP+ <=> trans-2,3-Dehydroacyl-[acyl-carrier protein] + NADPH + H+ (R01404, EC 1.3.1.10). Catalysed by enoyl-[acyl-carrier protein] reductase I: fabI.
* D-Xylose <=> D-Xylulose (R01432, EC 5.3.1.5). Catalysed by xylose isomerase: xylA.
* Cob(I)alamin <=> Cobamide coenzyme. ATP + Cob(I)alamin <=> Triphosphate + Cobamide coenzyme (R01492, EC 2.5.1.17). Catalysed by cob(I)alamin adenosyltransferase: cobO.
* Deoxycytidine <=> dCMP. dCMP + H2O <=> Deoxycytidine + Orthophosphate (R01664, EC 3.1.3.5, 3.1.3.89). Catalysed by 5'/3'-nucleotidase: surE; 5'-nucleotidase: ACEP9W_08435, ACEP9W_30135.
* Pyridoxal <=> Pyridoxamine. Pyridoxamine + H2O + Oxygen <=> Pyridoxal + Ammonia + Hydrogen peroxide (R01710, EC 1.4.3.5). Catalysed by pyridoxamine 5'-phosphate oxidase: pdxH.
* Pyridoxal <=> Pyridoxine. Pyridoxine + Oxygen <=> Pyridoxal + Hydrogen peroxide (R01711, EC 1.4.3.5). Catalysed by pyridoxamine 5'-phosphate oxidase: pdxH.
* (R)-S-Lactoylglutathione <=> (R)-Lactate. (R)-S-Lactoylglutathione + H2O <=> Glutathione + (R)-Lactate (R01736, EC 3.1.2.6). Catalysed by hydroxyacylglutathione hydrolase: ACEP9W_01705.
* O-Acetyl-L-homoserine <=> L-Homoserine. Acetyl-CoA + L-Homoserine <=> CoA + O-Acetyl-L-homoserine (R01776, EC 2.3.1.31). Catalysed by homoserine O-succinyltransferase/O-acetyltransferase: metA.
* D-Glucosamine <=> D-Glucosamine 6-phosphate. ATP + D-Glucosamine <=> ADP + D-Glucosamine 6-phosphate (R01961, EC 2.7.1.8). Catalysed by glucosamine kinase: ACEP9W_13275.
* Imidazole-4-acetaldehyde <=> Imidazole-4-acetate. Imidazole-4-acetaldehyde + NAD+ + H2O <=> Imidazole-4-acetate + NADH + H+ (R04065, EC 1.2.1.3). Catalysed by aldehyde dehydrogenase (NAD+): ACEP9W_18000.
* Nicotinamide-beta-riboside <=> Nicotinamide D-ribonucleotide. Nicotinamide D-ribonucleotide + H2O <=> Nicotinamide-beta-riboside + Orthophosphate (R02323, EC 3.1.3.5). Catalysed by 5'/3'-nucleotidase: surE.
* Nicotinamide D-ribonucleotide <=> NAD+. NAD+ + H2O <=> AMP + Nicotinamide D-ribonucleotide (R00103, EC 3.6.1.22, 3.6.1.9). Catalysed by NAD+ diphosphatase: nudC; nucleoside triphosphate diphosphatase: mazG.
* L-Rhamnose <=> L-Rhamnulose (R02437, EC 5.3.1.14). Catalysed by L-rhamnose isomerase / sugar isomerase: rhaI (ACEP9W_10990).
* Deoxyuridine <=> dUMP. dUMP + H2O <=> Deoxyuridine + Orthophosphate (R02102, EC 3.1.3.5, 3.1.3.89). Catalysed by 5'/3'-nucleotidase: surE; 5'-nucleotidase: ACEP9W_08435, ACEP9W_30135.
* Deoxyuridine <=> Uracil. Deoxyuridine + Orthophosphate <=> Uracil + 2-Deoxy-D-ribose 1-phosphate (R02484, EC 2.4.2.4). Catalysed by thymidine phosphorylase: deoA.
* beta-D-Fructose 6-phosphate <=> alpha-D-Glucose 6-phosphate. alpha-D-Glucose 6-phosphate <=> beta-D-Fructose 6-phosphate (R02740, EC 5.3.1.9). Catalysed by glucose-6-phosphate isomerase: pgi.
* 2-Deoxy-D-ribose 5-phosphate <=> D-Glyceraldehyde 3-phosphate. 2-Deoxy-D-ribose 5-phosphate <=> D-Glyceraldehyde 3-phosphate + Acetaldehyde (R01066, EC 4.1.2.4). Catalysed by deoxyribose-phosphate aldolase: deoC (ACEP9W_17995).
* 2-Deoxy-D-ribose 5-phosphate <=> Deoxyribose. 2-Deoxy-D-ribose 5-phosphate + ADP <=> Deoxyribose + ATP (R02750, EC 2.7.1.15). Catalysed by ribokinase: ACEP9W_24235.
* 3-Oxoacyl-[acyl-carrier protein] <=> (3R)-3-Hydroxyacyl-[acyl-carrier protein]. (3R)-3-Hydroxyacyl-[acyl-carrier protein] + NADP+ <=> 3-Oxoacyl-[acyl-carrier protein] + NADPH + H+ (R02767, EC 1.1.1.100). Catalysed by 3-oxoacyl-[acyl-carrier protein] reductase: ACEP9W_02510, fabG, ACEP9W_15560.
* (3R)-3-Hydroxyacyl-[acyl-carrier protein] <=> trans-2,3-Dehydroacyl-[acyl-carrier protein]. (3R)-3-Hydroxyacyl-[acyl-carrier protein] <=> trans-2,3-Dehydroacyl-[acyl-carrier protein] + H2O (R10208, EC 4.2.1.59). Catalysed by 3-hydroxyacyl-[acyl-carrier protein] dehydratase / trans-2-decenoyl-[acyl-carrier protein] isomerase: fabA.
* UDP-N-acetylmuramoyl-L-alanine <=> UDP-N-acetylmuramoyl-L-alanyl-D-glutamate. ATP + UDP-N-acetylmuramoyl-L-alanine + D-Glutamate <=> ADP + Orthophosphate + UDP-N-acetylmuramoyl-L-alanyl-D-glutamate (R02783, EC 6.3.2.9). Catalysed by UDP-N-acetylmuramoylalanine--D-glutamate ligase: murD (ACEP9W_02430).
* UDP-N-acetylmuramoyl-L-alanyl-gamma-D-glutamyl-L-lysine <=> UDPMurNAc(oyl-L-Ala-D-gamma-Glu-L-Lys-D-Ala-D-Ala). ATP + UDP-N-acetylmuramoyl-L-alanyl-gamma-D-glutamyl-L-lysine + D-Alanyl-D-alanine <=> ADP + Orthophosphate + UDPMurNAc(oyl-L-Ala-D-gamma-Glu-L-Lys-D-Ala-D-Ala) (R04573, EC 6.3.2.10). Catalysed by UDP-N-acetylmuramoyl-tripeptide--D-alanyl-D-alanine ligase: ACEP9W_02420.
* UDPMurNAc(oyl-L-Ala-D-gamma-Glu-L-Lys-D-Ala-D-Ala) <=> MurAc(oyl-L-Ala-D-gamma-Glu-L-Lys-D-Ala-D-Ala)-diphospho-undecaprenol. UDPMurNAc(oyl-L-Ala-D-gamma-Glu-L-Lys-D-Ala-D-Ala) + di-trans,poly-cis-Undecaprenyl phosphate <=> UMP + MurAc(oyl-L-Ala-D-gamma-Glu-L-Lys-D-Ala-D-Ala)-diphospho-undecaprenol (R05629, EC 2.7.8.13). Catalysed by phospho-N-acetylmuramoyl-pentapeptide-transferase: mraY.
* MurAc(oyl-L-Ala-D-gamma-Glu-L-Lys-D-Ala-D-Ala)-diphospho-undecaprenol <=> Undecaprenyl-diphospho-N-acetylmuramoyl-(N-acetylglucosamine)-L-alanyl-gamma-D-glutamyl-L-lysyl-D-alanyl-D-alanine. MurAc(oyl-L-Ala-D-gamma-Glu-L-Lys-D-Ala-D-Ala)-diphospho-undecaprenol + UDP-N-acetyl-alpha-D-glucosamine <=> Undecaprenyl-diphospho-N-acetylmuramoyl-(N-acetylglucosamine)-L-alanyl-gamma-D-glutamyl-L-lysyl-D-alanyl-D-alanine + UDP (R05662, EC 2.4.1.227). Catalysed by UDP-N-acetylglucosamine--N-acetylmuramyl-(pentapeptide) pyrophosphoryl-undecaprenol N-acetylglucosamine transferase: murG.
* XTP <=> Xanthosine 5'-phosphate. XTP + H2O <=> Xanthosine 5'-phosphate + Diphosphate (R02720, EC 3.6.1.66). Catalysed by XTP/dITP diphosphohydrolase: rdgB.
* Pantetheine <=> Pantetheine 4'-phosphate. ATP + Pantetheine <=> ADP + Pantetheine 4'-phosphate (R02971, EC 2.7.1.33). Catalysed by type I pantothenate kinase: coaA.
* UDP-N-acetylmuramoyl-L-alanine <=> UDP-N-acetylmuramate. ATP + UDP-N-acetylmuramate + L-Alanine <=> ADP + Orthophosphate + UDP-N-acetylmuramoyl-L-alanine (R03193, EC 6.3.2.8). Catalysed by UDP-N-acetylmuramate--alanine ligase: murC (ACEP9W_02445).
* 4-Trimethylammoniobutanal <=> 4-Trimethylammoniobutanoate. 4-Trimethylammoniobutanal + NAD+ + H2O <=> 4-Trimethylammoniobutanoate + NADH + H+ (R03283, EC 1.2.1.3). Catalysed by aldehyde dehydrogenase (NAD+): ACEP9W_18000.
* 3-Carboxy-cis,cis-muconate <=> 3,4-Dihydroxybenzoate. 3,4-Dihydroxybenzoate + Oxygen <=> 3-Carboxy-cis,cis-muconate (R01631, EC 1.13.11.3). Catalysed by protocatechuate 3,4-dioxygenase, alpha subunit: pcaG (ACEP9W_26255); protocatechuate 3,4-dioxygenase, beta subunit: pcaH (ACEP9W_26250).
* 2-Carboxy-2,5-dihydro-5-oxofuran-2-acetate <=> 2-Oxo-2,3-dihydrofuran-5-acetate. 2-Carboxy-2,5-dihydro-5-oxofuran-2-acetate <=> 2-Oxo-2,3-dihydrofuran-5-acetate + CO2 (R03470, EC 4.1.1.44). Catalysed by 4-carboxymuconolactone decarboxylase: pcaC (ACEP9W_26245).
* 2',3'-Cyclic AMP <=> 3'-AMP. 2',3'-Cyclic AMP + H2O <=> 3'-AMP (R03537, EC 3.1.4.16). Catalysed by 2',3'-cyclic-nucleotide 2'-phosphodiesterase / 3'-nucleotidase: ACEP9W_05555.
* 3'-AMP <=> Adenosine. 3'-AMP + H2O <=> Adenosine + Orthophosphate (R01562, EC 3.1.3.6). Catalysed by 2',3'-cyclic-nucleotide 2'-phosphodiesterase / 3'-nucleotidase: ACEP9W_05555; 5'/3'-nucleotidase: surE.
* 2',3'-Cyclic UMP <=> 3'-UMP. 2',3'-Cyclic UMP + H2O <=> 3'-UMP (R03538, EC 3.1.4.16). Catalysed by 2',3'-cyclic-nucleotide 2'-phosphodiesterase / 3'-nucleotidase: ACEP9W_05555.
* 3'-UMP <=> Uridine. 3'-UMP + H2O <=> Uridine + Orthophosphate (R01877, EC 3.1.3.6). Catalysed by 2',3'-cyclic-nucleotide 2'-phosphodiesterase / 3'-nucleotidase: ACEP9W_05555; 5'/3'-nucleotidase: surE.
* Carbamate <=> Carbamoyl phosphate. ATP + Carbamate <=> ADP + Carbamoyl phosphate (R01395, EC 6.3.5.5). Catalysed by carbamoyl-phosphate synthase small subunit: carA.
* L-Selenocysteine <=> L-Alanine + Hydrogen selenide. L-Selenocysteine + Reduced acceptor <=> Hydrogen selenide + L-Alanine + Acceptor (R03599, EC 4.4.1.16). Catalysed by cysteine desulfurase / selenocysteine lyase: ACEP9W_04890.
* Hydrogen selenide <=> Selenophosphoric acid. ATP + Hydrogen selenide + H2O <=> AMP + Selenophosphoric acid + Orthophosphate (R03595, EC 2.7.9.3). Catalysed by selenide, water dikinase: selD (ACEP9W_25970).
* Selenophosphoric acid <=> L-Selenocysteinyl-tRNA(Sec). L-Seryl-tRNA(Sec) + Selenophosphoric acid <=> L-Selenocysteinyl-tRNA(Sec) + Orthophosphate (R08219, EC 2.9.1.1). Catalysed by L-seryl-tRNA(Ser) seleniumtransferase: selA (ACEP9W_25945).
* Glutaminyl-tRNA <=> L-Glutamyl-tRNA(Gln). Glutaminyl-tRNA + L-Glutamate + Orthophosphate + ADP <=> L-Glutamyl-tRNA(Gln) + L-Glutamine + ATP + H2O (R03905, EC 6.3.5.7). Catalysed by aspartyl-tRNA(Asn)/glutamyl-tRNA(Gln) amidotransferase subunit B: gatB (ACEP9W_07345); aspartyl-tRNA(Asn)/glutamyl-tRNA(Gln) amidotransferase subunit C: gatC (ACEP9W_07365).
* 2',3'-Cyclic CMP <=> 3'-CMP. 2',3'-Cyclic CMP + H2O <=> 3'-CMP (R03929, EC 3.1.4.16). Catalysed by 2',3'-cyclic-nucleotide 2'-phosphodiesterase / 3'-nucleotidase: ACEP9W_05555.
* 3'-CMP <=> Cytidine. 3'-CMP + H2O <=> Cytidine + Orthophosphate (R02370, EC 3.1.3.6). Catalysed by 2',3'-cyclic-nucleotide 2'-phosphodiesterase / 3'-nucleotidase: ACEP9W_05555; 5'/3'-nucleotidase: surE.
* 2-Hydroxyglutarate <=> 2-Hydroxyglutaryl-CoA. Acetyl-CoA + 2-Hydroxyglutarate <=> Acetate + 2-Hydroxyglutaryl-CoA (R04000, EC 2.8.3.12). Catalysed by glutaconate CoA-transferase, subunit A: ACEP9W_26575.
* 3-Hydroxyisovaleryl-CoA <=> 3-Methylcrotonyl-CoA. 3-Hydroxyisovaleryl-CoA <=> 3-Methylcrotonyl-CoA + H2O (R04137, EC 4.2.1.17). Catalysed by enoyl-CoA hydratase: ACEP9W_12185.
* (2S,3S)-3-Hydroxy-2-methylbutanoyl-CoA <=> 2-Methylbut-2-enoyl-CoA. (2S,3S)-3-Hydroxy-2-methylbutanoyl-CoA <=> 2-Methylbut-2-enoyl-CoA + H2O (R04204, EC 4.2.1.17). Catalysed by enoyl-CoA hydratase: ACEP9W_12185.
* 2-Methylbut-2-enoyl-CoA <=> (S)-2-Methylbutanoyl-CoA. (S)-2-Methylbutanoyl-CoA + Acceptor <=> 2-Methylbut-2-enoyl-CoA + Reduced acceptor (R03172, EC 1.3.8.7). Catalysed by acyl-CoA dehydrogenase: ACEP9W_02045.
* Phenylpropanoate <=> cis-3-(Carboxy-ethyl)-3,5-cyclo-hexadiene-1,2-diol. Phenylpropanoate + Oxygen + NADH + H+ <=> cis-3-(Carboxy-ethyl)-3,5-cyclo-hexadiene-1,2-diol + NAD+ (R06782, EC 1.14.12.19). Catalysed by 3-phenylpropionate/trans-cinnamate dioxygenase ferredoxin reductase component: ACEP9W_10100.
* 5-Hydroxyindoleacetaldehyde <=> 5-Hydroxyindoleacetate. 5-Hydroxyindoleacetaldehyde + NAD+ + H2O <=> 5-Hydroxyindoleacetate + H+ + NADH (R04903, EC 1.2.1.3). Catalysed by aldehyde dehydrogenase (NAD+): ACEP9W_18000.
* 5-Hydroxykynurenamine <=> 5-Hydroxykynurenine. 5-Hydroxykynurenamine + CO2 <=> 5-Hydroxykynurenine (R04909, EC 4.1.1.28). Catalysed by aromatic-L-amino-acid/L-tryptophan decarboxylase: ACEP9W_24785.
* Selenohomocysteine <=> L-Selenomethionine. Selenohomocysteine + 5-Methyltetrahydropteroyltri-L-glutamate <=> L-Selenomethionine + Tetrahydropteroyltri-L-glutamate (R09365, EC 2.1.1.14). Catalysed by 5-methyltetrahydropteroyltriglutamate--homocysteine methyltransferase: metE.
* L-Selenomethionine <=> Selenomethionyl-tRNA(Met). ATP + L-Selenomethionine + tRNA(Met) <=> AMP + Diphosphate + Selenomethionyl-tRNA(Met) (R04773, EC 6.1.1.10). Catalysed by methionyl-tRNA synthetase: metG (ACEP9W_05435).
* 2',3'-Cyclic GMP <=> Guanosine 3'-phosphate. 2',3'-Cyclic GMP + H2O <=> Guanosine 3'-phosphate (R05135, EC 3.1.4.16). Catalysed by 2',3'-cyclic-nucleotide 2'-phosphodiesterase / 3'-nucleotidase: ACEP9W_05555.
* Guanosine 3'-phosphate <=> Guanosine. Guanosine 3'-phosphate + H2O <=> Guanosine + Orthophosphate (R02148, EC 3.1.3.6). Catalysed by 2',3'-cyclic-nucleotide 2'-phosphodiesterase / 3'-nucleotidase: ACEP9W_05555; 5'/3'-nucleotidase: surE.
* trans-3-Chloroacrylic acid <=> trans-3-Chloroallyl aldehyde. trans-3-Chloroallyl aldehyde + H2O <=> trans-3-Chloroacrylic acid + 2 H+ (R05237, EC 1.2.1.3). Catalysed by aldehyde dehydrogenase (NAD+): ACEP9W_18000.
* trans-3-Chloroallyl aldehyde <=> trans-3-Chloro-2-propene-1-ol. trans-3-Chloro-2-propene-1-ol + NAD+ <=> trans-3-Chloroallyl aldehyde + NADH + H+ (R05233, EC 1.1.1.1). Catalysed by S-(hydroxymethyl)glutathione dehydrogenase / alcohol dehydrogenase: ACEP9W_06910, ACEP9W_27760.
* cis-3-Chloroacrylic acid <=> cis-3-Chloroallyl aldehyde. cis-3-Chloroallyl aldehyde + H2O <=> cis-3-Chloroacrylic acid + 2 H+ (R05238, EC 1.2.1.3). Catalysed by aldehyde dehydrogenase (NAD+): ACEP9W_18000.
* cis-3-Chloroallyl aldehyde <=> cis-3-Chloro-2-propene-1-ol. cis-3-Chloro-2-propene-1-ol + NAD+ <=> cis-3-Chloroallyl aldehyde + NADH + H+ (R05234, EC 1.1.1.1). Catalysed by S-(hydroxymethyl)glutathione dehydrogenase / alcohol dehydrogenase: ACEP9W_06910, ACEP9W_27760.
* Chloroacetic acid <=> Chloroacetaldehyde. Chloroacetaldehyde + NAD+ + H2O <=> Chloroacetic acid + NADH + H+ (R05286, EC 1.2.1.3). Catalysed by aldehyde dehydrogenase (NAD+): ACEP9W_18000.
* Chloroacetic acid <=> Glycolate. Chloroacetic acid + H2O <=> Glycolate + Hydrochloric acid (R05287, EC 3.8.1.2). Catalysed by 2-haloacid dehalogenase: ACEP9W_09100, ACEP9W_21260.
* 4-Chlorocatechol <=> 5-Chloro-2-hydroxymuconic semialdehyde. 4-Chlorocatechol + Oxygen <=> 5-Chloro-2-hydroxymuconic semialdehyde (R05406, EC 1.13.11.2). Catalysed by catechol 2,3-dioxygenase: ACEP9W_08995.
* Hydroxyatrazine <=> N-Isopropylammelide. Hydroxyatrazine + H2O <=> N-Isopropylammelide + Ethylamine (R05559, EC 3.5.4.43). Catalysed by hydroxydechloroatrazine ethylaminohydrolase: ACEP9W_18310.
* (R,R)-Tartaric acid <=> 2-Hydroxy-3-oxosuccinate. (R,R)-Tartaric acid + NAD+ <=> 2-Hydroxy-3-oxosuccinate + NADH + H+ (R06180, EC 1.1.1.93). Catalysed by tartrate dehydrogenase/decarboxylase / D-malate dehydrogenase: ACEP9W_27850.
* Linamarin <=> Acetone cyanohydrin. Linamarin + H2O <=> Acetone cyanohydrin + beta-D-Glucose (R10040, EC 3.2.1.21). Catalysed by beta-glucosidase: ACEP9W_16395.
* Acyl-[acyl-carrier protein] <=> Acyl phosphate. Acyl-[acyl-carrier protein] + Orthophosphate <=> Acyl phosphate + Acyl-carrier protein (R12240, EC 2.3.1.274). Catalysed by phosphate acyltransferase: plsX (ACEP9W_07850).
* Daidzin <=> Daidzein. Daidzin + H2O <=> Daidzein + beta-D-Glucose (R13051, EC 3.2.1.21). Catalysed by beta-glucosidase: ACEP9W_16395.
* Acyl-[acyl-carrier protein] + Malonyl-[acyl-carrier protein] <=> 3-Oxoacyl-[acyl-carrier protein] + CO2 + Acyl-carrier protein (R02768, EC 2.3.1.179, 2.3.1.41). Catalysed by 3-oxoacyl-[acyl-carrier-protein] synthase I: fabB; 3-oxoacyl-[acyl-carrier-protein] synthase II: ACEP9W_03660.

Other genes on the map
* ccoN (ACEP9W_28850): cytochrome c oxidase cbb3-type subunit I [K00404; EC 7.1.1.9]
* ccoO (ACEP9W_28855): cytochrome c oxidase cbb3-type subunit II [K00405]
* ccoP (ACEP9W_28865): cytochrome c oxidase cbb3-type subunit III [K00406]
* ACEP9W_28860: CcoQ/FixQ family Cbb3-type cytochrome c oxidase assembly chaperone [K00407]
* petA (ACEP9W_04480): ubiquinol-cytochrome c reductase iron-sulfur subunit [K00411; EC 7.1.1.8]
* petA (ACEP9W_24965): ubiquinol-cytochrome c reductase iron-sulfur subunit [K00411; EC 7.1.1.8]
* atpA (ACEP9W_15455): F-type H+/Na+-transporting ATPase subunit alpha [K02111; EC 7.1.2.2, 7.2.2.1]
* atpD (ACEP9W_15465): F-type H+/Na+-transporting ATPase subunit beta [K02112; EC 7.1.2.2, 7.2.2.1]
* ctaD (ACEP9W_00080): cytochrome c oxidase subunit I [K02274; EC 7.1.1.9]
* ctaD (ACEP9W_09465): cytochrome c oxidase subunit I [K02274; EC 7.1.1.9]
* ACEP9W_25775: c-type cytochrome [K02275; EC 7.1.1.9]
* ACEP9W_09445: cytochrome c oxidase subunit 3 [K02276; EC 7.1.1.9]
* ACEP9W_00065: cytochrome C oxidase subunit IV family protein [K02277; EC 7.1.1.9]
* mtgA (ACEP9W_14560): peptidoglycan glycosyltransferase [K03814; EC 2.4.99.28]
* ACEP9W_18210: PBP1A family penicillin-binding protein [K05366; EC 2.4.99.28, 3.4.16.4]
* pbpC (ACEP9W_17950): penicillin-binding protein 1C [K05367; EC 2.4.99.28]
* ctaD (ACEP9W_25785): cytochrome c oxidase subunit I+III [K15408; EC 7.1.1.9]
* ACEP9W_25175: N1-citryl-N4-acetyl-N4-hydroxy-1-aminopropane synthase [K28695; EC 6.3.2.-]

Modules complete in this genome
* Valine/isoleucine biosynthesis, pyruvate => valine / 2-oxobutanoate => isoleucine (M00019)
* Cysteine biosynthesis, serine => cysteine (M00021)
* Shikimate pathway, phosphoenolpyruvate + erythrose-4P => chorismate (M00022)
* Tryptophan biosynthesis, chorismate => tryptophan (M00023)
* Phenylalanine biosynthesis, chorismate => phenylpyruvate => phenylalanine (M00024)
* Histidine biosynthesis, PRPP => histidine (M00026)
* Ornithine biosynthesis, glutamate => ornithine (M00028)
* Pyrimidine degradation, uracil => beta-alanine, thymine => 3-aminoisobutanoate (M00046)
* De novo purine biosynthesis, PRPP + glutamine => IMP (M00048)
* Adenine ribonucleotide biosynthesis, IMP => ADP,ATP (M00049)
* Guanine ribonucleotide biosynthesis, IMP => GDP,GTP (M00050)
* Cytochrome c oxidase, cbb3-type (M00156)
* Polyamine biosynthesis, arginine => ornithine => putrescine (M00134)
* Leucine degradation, leucine => acetoacetate + acetyl-CoA (M00036)
* beta-Oxidation, acyl-CoA synthesis (M00086)
* C1-unit interconversion, prokaryotes (M00140)
* Histidine degradation, histidine => N-formiminoglutamate => glutamate (M00045)
* NADH:quinone oxidoreductase, prokaryotes (M00144)
* Succinate dehydrogenase, prokaryotes (M00149)
* Citrate cycle, first carbon oxidation, oxaloacetate => 2-oxoglutarate (M00010)
* Citrate cycle, second carbon oxidation, 2-oxoglutarate => oxaloacetate (M00011)
* Glyoxylate cycle (M00012)
* Glycolysis, core module involving three-carbon compounds (M00002)
* Gluconeogenesis, oxaloacetate => fructose-6P (M00003)
* Pentose phosphate pathway, oxidative phase, glucose-6P => ribulose-5P (M00006)
* Pentose phosphate pathway, non-oxidative phase, fructose-6P => ribose-5P (M00007)
* Entner-Doudoroff pathway, glucose-6P => glyceraldehyde-3P + pyruvate (M00008)
* Proline biosynthesis, glutamate => proline (M00015)
* Lysine biosynthesis, succinyl-DAP pathway, aspartate => lysine (M00016)
* Coenzyme A biosynthesis, pantothenate => CoA (M00120)
* Cytochrome bc1 complex respiratory unit (M00151)
* Cytochrome c oxidase, prokaryotes (M00155)
* UDP-Glc biosynthesis, Glc => UDP-Glc (M00549)
* Betaine biosynthesis, choline => betaine (M00555)
* Glycine cleavage system (M00621)
* Isoleucine biosynthesis, threonine => 2-oxobutanoate => isoleucine (M00570)
* F-type ATPase, prokaryotes and chloroplasts (M00157)
* Leucine biosynthesis, 2-oxoisovalerate => 2-oxoisocaproate (M00432)
* Fatty acid biosynthesis, elongation (M00083)
* Phosphatidylcholine (PC) biosynthesis, PE => PC (M00091)
* CAM (Crassulacean acid metabolism), light (M00169)
* dTDP-L-Rha biosynthesis, Glc-1P => dTDP-L-Rha (M00793)
* Glycogen biosynthesis, glucose-1P => glycogen/starch (M00854)
* Lipoic acid biosynthesis, plants and bacteria, octanoyl-ACP => dihydrolipoyl-E2/H (M00881)
* Pyrimidine deoxyribonucleotide biosynthesis, UDP => dTTP (M00938)
* Betaine degradation, bacteria, betaine => pyruvate (M00975)
* Proline degradation, proline => glutamate (M00970)
* Guanine ribonucleotide degradation, GMP => Urate (M00959)
* UDP-GlcNAc biosynthesis, prokaryotes, Fru-6P => UDP-GlcNAc (M00909)
* Adenine ribonucleotide degradation, AMP => Urate (M00958)
* Ectoine degradation, ectoine => aspartate (M00919)
* UDP-MurNAc biosynthesis, Fru-6P => UDP-MurNAc (M00995)
* GDP-L-Fuc biosynthesis, GDP-Man => GDP-L-Fuc (M01016)
* PreQ1 biosynthesis, GTP => 7-Aminomethyl-7-deazaguanine (M00988)
* UDP-Xyl/L-Ara biosynthesis, UDP-Glc => UDP-Xyl => UDP-L-Ala (M00997)
* UDP-GlcA/GalA biosynthesis, UDP-Glc => UDP-GlcA => UDP-GalA (M00999)
* GDP-Man biosynthesis, Fru-6P => GDP-Man (M01000)
